MetaCyc:sucrose biosynthesis I (from photosynthesis) in an organism or community that the file does not name
Subsystem of Model Exported from COBRA Toolbox (emilpaulitz/PCM), a genome-scale metabolic model of an organism or community that the file does not name. It holds 7 reactions and 9 genes.

reaction | equation | compartment | EC | gene rule | PMID
D-Fructose-1,6-bisphosphate 1-phosphohydrolase | H2O, water + Fructose 1,6-bisphosphate -> Orthophosphate + 2 H+, proton + D-Fructose 6-phosphate | chloroplast | 3.1.3.11 | ATAre_1_3G49110 | -
D-glyceraldehyde-3-phosphate:NAD+ oxidoreductase (phosphorylating) | NAD+ + Orthophosphate + Glyceraldehyde 3-phosphate <-> NADH + H+, proton + 3-Phospho-D-glyceroyl phosphate | chloroplast | 1.2.1.12, 1.2.1.59 | ATAre_1_1G25000 or ATAre_1_1G70380 | -
D-fructose-1,6-bisphosphate D-glyceraldehyde-3-phosphate-lyase (glycerone-phosphate-forming) | Fructose 1,6-bisphosphate <-> 4 H+, proton + glycerone phosphate + Glyceraldehyde 3-phosphate | chloroplast | 4.1.2.13 | ATAre_1_2G10120 or ATAre_1_2G20810 or ATAre_1_4G45470 | -
ATP:3-phospho-D-glycerate 1-phosphotransferase | Adenosine 5-triphosphate + 3-Phosphoglycerate <-> Adenosine 5-diphosphate + 3-Phospho-D-glyceroyl phosphate | chloroplast | 2.7.2.3 | ATAre_1_1G50000 or ATAre_1_3G21500 | -
alpha-D-Glucose 6-phosphate ketol-isomerase | alpha-D-Glucose 6-phosphate <-> D-Fructose 6-phosphate | chloroplast | 5.3.1.9 | ATAre_1_4G31250 | -
UDP-glucose:D-fructose-6-phosphate 2-alpha-D-glucosyltransferase | UDP-Glucose + D-Fructose 6-phosphate -> Uridine diphosphate + H+, proton + Sucrose 6'-phosphate | chloroplast | 2.4.1.14 | - | -
sucrose-6F-phosphate phosphohydrolase | H2O, water + Sucrose 6'-phosphate -> Orthophosphate + 2 H+, proton + Sucrose | chloroplast | 3.1.3.24 | - | -